Ethylbenzene degradation (SMP0525747)

Organism: Bacteroides coprocola
Category: Metabolite Pathway / Metabolic
Propagated by homology from SMP0246345

Summary:
Ethylbenzene degradation involves a sequence of enzymatic activities that allow bacteria to use ethylbenzene as both a carbon and energy source. Due to its hydrophobic nature, ethylbenzene can enter bacterial cells via passive diffusion across the cell membrane. Once inside, the enzyme ethylbenzene dehydrogenase activates ethylbenzene, converting it to (S)-1-phenylethanol, which is then transformed to acetophenone by (S)-1-phenylethanol dehydrogenase. Acetophenone is further converted to Benzoylacetyl-CoA, which enters the benzoate degradation route, where energy is generated and different compounds, including folate, are synthesised.